One subsystem of AGORA2 Helicobacter pylori GAM246Ai, a genome-scale metabolic model of Helicobacter pylori GAM246Ai, version 2.01: 20 reactions and 17 genes.
Reactions are grouped by the subsystem they have in other AGORA2 strains.

reaction | equation | compartment | EC | gene rule | PMID
arabinose isomerase | D-Arabinose ⇌ D-ribulose | cytoplasm | 5.3.1.3 | - | -
D-ribulokinase (reversible) | ATP + D-ribulose ⇌ ADP + H+ + D-ribulose 5-phosphate(2-) | cytoplasm | 2.7.1.16, 2.7.1.47 | HMPREF1409_RS09125 | -
Ribulose 5-Phosphate 3-Epimerase | D-ribulose 5-phosphate(2-) ⇌ D-xylulose 5-phosphate(2-) | cytoplasm | 5.1.3.1 | HMPREF1409_RS09645 or WP_025449191.1 | -
D-xylulose-5-phosphate:thiamin diphosphate glycolaldehydetransferase | H+ + Thiamine diphosphate + D-xylulose 5-phosphate(2-) ⇌ alpha,beta-Dihydroxyethyl-ThDP + Glyceraldehyde 3-phosphate | cytoplasm | - | WP_025448925.1 | -
Transaldolase | Glyceraldehyde 3-phosphate + Sedoheptulose 7-phosphate ⇌ D-Erythrose 4-phosphate + D-Fructose 6-phosphate | cytoplasm | 2.2.1.2 | 1159037.3.716_41.peg | -
Sedoheptulose 1,7-bisphosphate D-glyceraldehyde-3-phosphate-lyase | Sedoheptulose 1,7-bisphosphate ⇌ Dihydroxyacetone phosphate + D-Erythrose 4-phosphate | cytoplasm | 4.1.2.13 | HMPREF1409_RS04950 | -
Transketolase | D-Erythrose 4-phosphate + D-xylulose 5-phosphate(2-) ⇌ D-Fructose 6-phosphate + Glyceraldehyde 3-phosphate | cytoplasm | 2.2.1.1 | 1159037.3.355_42.peg | -
Transketolase | alpha-D-Ribose 5-phosphate + D-xylulose 5-phosphate(2-) ⇌ Glyceraldehyde 3-phosphate + Sedoheptulose 7-phosphate | cytoplasm | 2.2.1.1 | 1159037.3.355_42.peg | -
Ribose-5-Phosphate Isomerase | alpha-D-Ribose 5-phosphate ⇌ D-ribulose 5-phosphate(2-) | cytoplasm | 5.3.1.6 | 1159037.3.1515_40.peg | -
beta-D-Glucose-6-phosphateNADP+ 1-oxoreductase | beta-D-glucose 6-phosphate + NADP+ ⇌ 6-phospho-D-glucono-1,5-lactone + H+ + NADPH | cytoplasm | 1.1.1.49 | 1159037.3.597_46.peg | -
Glucose 6-Phosphate Dehydrogenase | D-Glucose 6-phosphate + NADP+ ⇌ 6-phospho-D-glucono-1,5-lactone + H+ + NADPH | cytoplasm | 1.1.1.363, 1.1.1.49 | 1159037.3.597_46.peg | -
6-Phosphogluconolactonase | 6-phospho-D-glucono-1,5-lactone + H2O → 6-Phospho-D-gluconate + H+ | cytoplasm | 3.1.1.31 | 1159037.3.596_31.peg | -
6-phosphogluconate dehydratase | 6-Phospho-D-gluconate → 2-Dehydro-3-deoxy-D-gluconate 6-phosphate + H2O | cytoplasm | 4.2.1.12 | 1159037.3.598_2.peg | -
2-dehydro-3-deoxy-phosphogluconate aldolase | 2-Dehydro-3-deoxy-D-gluconate 6-phosphate → Glyceraldehyde 3-phosphate + Pyruvate | cytoplasm | 4.1.2.14 | - | -
Glucose dehydrogenase (ubiquinone-8 as acceptor), periplasmatic | D-glucose [periplasm] + H2O [periplasm] + Ubiquinone-8 [cytoplasm] → D-gluconate [periplasm] + H+ [periplasm] + Ubiquinol-8 [cytoplasm] | several | - | - | -
gluconokinase | ATP + D-gluconate → 6-Phospho-D-gluconate + ADP + H+ | cytoplasm | 2.7.1.12 | - | -
ATP:Sedoheptulose 1-Phosphotransferase | Sedoheptulose + ATP ⇌ Sedoheptulose 1-phosphate + ADP + H+ | cytoplasm | 2.7.1.3 | WP_001946726.1 or WP_050557616.1 | -
Phosphopentomutase | alpha-D-Ribose 1-phosphate ⇌ alpha-D-Ribose 5-phosphate | cytoplasm | 5.4.2.-, 5.4.2.2, 5.4.2.7 | HMPREF1409_RS06410 or WP_001947325.1 | -
Phosphoribosylpyrophosphate Synthetase | ATP + alpha-D-Ribose 5-phosphate ⇌ AMP + H+ + 5-Phospho-alpha-D-ribose 1-diphosphate | cytoplasm | 2.7.6.1 | HMPREF1409_RS03950 or WP_001880733.1 | -
2-Deoxy-D-Ribose 1-Phosphate 1, 5-Phosphomutase Ec:5.4.2.7 | 2-Deoxy-D-ribose 1-phosphate ⇌ 2-deoxy-D-ribose 5-phosphate(2-) | cytoplasm | 5.4.2.7 | WP_001947325.1 or HMPREF1409_RS06410 | -

Genes: 1159037.3.598_2.peg, HMPREF1409_RS04950, 1159037.3.597_46.peg, WP_001946726.1, WP_050557616.1, 1159037.3.596_31.peg, HMPREF1409_RS06410, WP_001947325.1, HMPREF1409_RS03950, WP_001880733.1, HMPREF1409_RS09125, HMPREF1409_RS09645, WP_025449191.1, 1159037.3.1515_40.peg, 1159037.3.716_41.peg, WP_025448925.1, 1159037.3.355_42.peg

Subsystem: Pentose phosphate pathway